blankName (saracardoso/Metabolic_Models): Vitamin A metabolism
Organism: Homo sapiens
6 reactions and 7 genes.

1. Lecithin Retinol Acyltransferase
   PC-LD pool + retinol => 2-lysolecithin pool + retinyl-ester  (cytosol)
   Genes: LRAT
   Evidence: PMID 14596594, 1503811, 15474300

2. Lecithin Retinol Acyltransferase (11-Cis), EC 1.14.14.1
   11-cis-retinol + PC-LD pool => 2-lysolecithin pool + retinyl-ester  (cytosol)
   Evidence: PMID 1503811 Closed in the default model.

3. Lecithin Retinol Acyltransferase (9-Cis), EC 5.4.99.7
   9-cis-retinol + PC-LD pool => 2-lysolecithin pool + Fatty Acid 9-Cis-Retinol  (cytosol)
   Evidence: PMID 1503811 Closed in the default model.

4. Retinol Dehydrogenase (9-Cis, NADPH), EC 1.1.1.105
   9-cis-retinol + NADP+ => 9-cis-retinal + H+ + NADPH  (cytosol)
   Genes: RDH11 or RDH8 or RDH12 or RDH13 or SDR16C5 or RDH14
   Evidence: PMID 12226107, 12372410, 12435598, 1503811, 15258582, 15322982 Closed in the default model.

5. RE1906C, EC 2.5.1.18
   9-cis-retinal + H+ + NADPH + O2 => 4-OH-retinal + H2O + NADP+  (cytosol)
   Evidence: PMID 9647871 Closed in the default model.

6. RE1905C, EC 2.5.1.18
   11-cis-retinal + H+ + NADPH + O2 => 4-OH-9-cis-retinal + H2O + NADP+  (cytosol)
   Evidence: PMID 9647871 Closed in the default model.

Genes: LRAT, RDH11, RDH8, RDH12, RDH13, SDR16C5, RDH14